Exchange/demand reaction in Staphylococcus capitis CR0101
Subsystem of AGORA2 Staphylococcus capitis CR0101, a genome-scale metabolic model of Staphylococcus capitis CR0101, version 2.01. It holds 151 reactions and 115 genes.

reaction | equation | compartment | EC | gene rule | PMID
DM_atp_c_: Demand for ATP, Cytosolic | ATP + H2O → ADP + H+ + phosphate | cytosol | - | - | -
dreplication: DNA replication | → DNA replication | cytosol | - | g.209242.CDS.686 and unknown gene and g.209242.CDS.426 and g.209242.CDS.673 and g.209242.CDS.442 and g.209242.CDS.725 and g.209242.CDS.266 and g.209242.CDS.839 and g.209242.CDS.971 and g.209242.CDS.703 and g.209242.CDS.346 and (g.209242.CDS.1642 or g.209242.CDS.2014 or g.209242.CDS.314) and (g.209242.CDS.417 or g.209242.CDS.996) and g.209242.CDS.385 and g.209242.CDS.530 and g.209242.CDS.809 and g.209242.CDS.359 and g.209242.CDS.279 and g.209242.CDS.557 and g.209242.CDS.951 and g.209242.CDS.1402 and g.209242.CDS.652 and g.209242.CDS.626 | -
pbiosynthesis: Protein biosynthesis | → Protein biosynthesis | cytosol | - | g.209242.CDS.1669 and g.209242.CDS.828 and g.209242.CDS.815 and g.209242.CDS.890 and g.209242.CDS.1538 and g.209242.CDS.2106 and (g.209242.CDS.2238 or g.209242.CDS.12) and g.209242.CDS.2023 and g.209242.CDS.2064 and g.209242.CDS.634 and g.209242.CDS.236 and g.209242.CDS.869 and g.209242.CDS.464 and g.209242.CDS.943 and g.209242.CDS.302 and g.209242.CDS.547 and g.209242.CDS.2310 and g.209242.CDS.317 and g.209242.CDS.2351 and g.209242.CDS.1368 and g.209242.CDS.2147 and g.209242.CDS.2009 and g.209242.CDS.1737 and g.209242.CDS.831 and g.209242.CDS.2338 and g.209242.CDS.2183 and g.209242.CDS.2072 and g.209242.CDS.1619 and g.209242.CDS.2105 and g.209242.CDS.1119 and g.209242.CDS.2359 and g.209242.CDS.2245 and g.209242.CDS.2005 and g.209242.CDS.160 and unknown gene and g.209242.CDS.158 and g.209242.CDS.554 and g.209242.CDS.553 and unknown gene and g.209242.CDS.2390 and g.209242.CDS.957 and g.209242.CDS.1482 and g.209242.CDS.2288 and g.209242.CDS.500 and g.209242.CDS.751 and g.209242.CDS.947 and g.209242.CDS.1353 and g.209242.CDS.865 and g.209242.CDS.147 and g.209242.CDS.94 and g.209242.CDS.641 and (g.209242.CDS.627 or g.209242.CDS.372) and g.209242.CDS.2283 and g.209242.CDS.867 and g.209242.CDS.2321 and g.209242.CDS.339 and g.209242.CDS.370 and g.209242.CDS.770 and g.209242.CDS.2082 and g.209242.CDS.136 and g.209242.CDS.2001 and g.209242.CDS.2130 and g.209242.CDS.1709 and g.209242.CDS.871 and g.209242.CDS.2158 and g.209242.CDS.901 and g.209242.CDS.1961 and g.209242.CDS.2198 and g.209242.CDS.2267 and g.209242.CDS.2134 and g.209242.CDS.2389 and g.209242.CDS.374 and g.209242.CDS.1403 and g.209242.CDS.328 and g.209242.CDS.2226 and (g.209242.CDS.8 or g.209242.CDS.49) and g.209242.CDS.1511 | -
rtranscription: RNA transcription | → RNA transcription | cytosol | - | g.209242.CDS.693 and g.209242.CDS.662 and g.209242.CDS.2223 and g.209242.CDS.741 and g.209242.CDS.576 and g.209242.CDS.1861 and g.209242.CDS.995 and g.209242.CDS.716 and g.209242.CDS.292 and unknown gene and g.209242.CDS.6 and g.209242.CDS.1093 and g.209242.CDS.197 | -
Boundary reactions, cytosol, leaves the system: 5-Methylthio-D-ribose; Biotin; L-homocysteine; teichuronic acid (GlcA + GalNac, 45 repeating unit).
Boundary reactions, cytosol, both ways: 4,5-dihydroxy-2,3-pentanedione; Produced biomass; Peptidoglycan polymer (n-1 subunits).
Boundary reactions, extracellular space, both ways: 1,2-Diacyl-sn-glycerol (dioctadecanoyl, n-C18:0); 2-Oxobutanoate; 3-methyl-2-oxopentanoate; 4-Aminobenzoate; 4-hydroxybenzoate; Citrate-Mg; Acetate; N-acetyl-D-glucosamine; Adenosine; Adenosylcobalamin; 2-Oxoglutarate; D-alanine; L-alanine; L-alanyl-L-aspartate; L-alanyl-L-glutamine; L-alanyl-L-glutamate; L-alanylglycine; L-alanyl-L-histidine; L-alanyl-L-leucine; L-alanyl-L-threonine; Arbutin; L-arginine; Arsenobetaine; L-asparagine; arsenite; arsenate; Biotin; benzoate; Benzamide; calcium(2+); Cob(I)alamin; Cob(II)alamin; Cadmium; L-cysteinylglycine; Choline; Choline sulfate; Citrate; Chloride; Carbon dioxide; Co2+; L-Carnitine; crotonobetaine; Cu2+; L-cysteine; Cytidine; 2-deoxyadenosine; Deoxycytidine; Deoxyguanosine; Diacetyl; Deoxyinosine; 2-deoxy-D-ribose; Deoxyuridine; Fe2+; Fe3+; Ferrichrome; Formate; D-Fructose; galactitol; D-Glucosamine; gamma-butyrobetaine; glycolaldehyde; D-glucose; D-gluconate; L-glutamate; Glycine; Glycyl-L-asparagine; Glycyl-L-aspartate; glycine betaine; Glycerol; Gly-Cys; Glycyl-L-glutamine; Glycyl-L-glutamate; Glycylleucine; Glycyl-L-methionine; Glycylphenylalanine; Glycylproline; Glycyl-L-tyrosine; Guanine; proton; Water; L-histidine; L-isoleucine; myo-inositol; Inosine; potassium; D-lactate; L-lactate; Lactose; L-leucine; L-lysine; L-malate; Maltose; D-Mannose; D-Methionine; L-methionine; L-methionyl-L-alanine; L-Methionine Sulfoxide; magnesium; Mn2+; D-Mannitol; Menaquinone 7; Menaquinone 8; Sodium; Nicotinate; Ammonium; nickel; Nitrite; Nitrate; O2; Ornithine; oxalate(2-); L-phenylalanine; Protoheme; hydrogenphosphate; Diphosphate; L-proline; Putrescine; Pyridoxamine; Pyridoxal; Pyridoxine; D-ribose; Riboflavin; Salicin; D-glucitol; D-serine; L-serine; sulfate; Spermidine; Succinate; Sucrose; Thiamin; Thymidine; Trehalose; L-tyrosine; uracil; Urea; Uridine; L-valine; Xanthine; Zinc.